Tyrosine metabolism in Staphylococcus aureus M0239
Subsystem of AGORA2 Staphylococcus aureus M0239, a genome-scale metabolic model of Staphylococcus aureus M0239, version 2.01. It holds 3 reactions and 4 genes.

1. prephenate dehydrogenase (PPND), EC 1.3.1.12
   Nicotinamide adenine dinucleotide + Prephenate => 3-(4-hydroxyphenyl)pyruvate + Carbon dioxide + Nicotinamide adenine dinucleotide - reduced  (cytosol)
   Genes: 1157018.3.767_15.peg
   MetaNetX MNXR4402

2. Tyrosine Transaminase (TYRTA), EC 2.6.1.1, 2.6.1.5, 2.6.1.57, 2.6.1.9
   2-Oxoglutarate + L-tyrosine <=> 3-(4-hydroxyphenyl)pyruvate + L-glutamate  (cytosol)
   Genes: 1157018.3.1319_21.peg or 1157018.3.211_17.peg
   KEGG R00734; MetaNetX MNXR105000

3. PrephenateNADP+ oxidoreductase(decarboxylating) (PPND2), EC 1.3.1.13
   Nicotinamide adenine dinucleotide phosphate + Prephenate => 3-(4-hydroxyphenyl)pyruvate + Carbon dioxide + Nicotinamide adenine dinucleotide phosphate - reduced  (cytosol)
   Genes: SY7_RS07805
   MetaNetX MNXR4403